Galactose metabolism in Homo sapiens
Subsystem of blankName (saracardoso/Metabolic_Models), a genome-scale metabolic model of Homo sapiens. It holds 21 reactions and 29 genes.

reaction | equation | compartment | EC | gene rule | PMID
MAR04130 | ATP + galactose => ADP + alpha-D-galactose-1-phosphate + H+ | cytosol | 2.7.1.6 | GALK1 or GALK2 | -
MAR08767 | alpha-D-galactose-1-phosphate + H+ + UTP => PPi + UDP-galactose | cytosol | 2.7.7.12 | GALT | -
MAR04128 | UDP-galactose <=> UDP-glucose | cytosol | 5.1.3.2 | GALE | 191453, 845161
MAR04132 | galactose-1-phosphate + UDP-glucose => glucose-1-phosphate + UDP-galactose | cytosol | 2.7.7.12 | GALT | 10993714
MAR03944 | glucose-1-phosphate + H+ + UTP => PPi + UDP-glucose | cytosol | 2.7.7.9 | UGP2 | 223665, 4433565, 4436332, 6318818, 6320876, 8612650
MAR04131 | glucose-1-phosphate + UDP-galactose => alpha-D-galactose-1-phosphate + UDP-glucose | cytosol | 2.7.7.12 | GALT | - Closed in the default model.
MAR04303 | H2O + sucrose => fructose + glucose | extracellular | 3.2.1.10, 3.2.1.20, 3.2.1.48 | SI or GAA or GANC or MGAM | 12055199
MAR04832 | 3-keto-beta-D-galactose + glucose => 3-ketolactose + H2O | extracellular | 3.2.1.23 | LCT and GLB1L and GLB1 and TMPPE | 3109378 Closed in the default model.
MAR04831 | lactose + NAD+ <=> 3-ketolactose + H+ + NADH | extracellular | 1.1.99.13 | - | -
MAR04414 | ATP + galactose => ADP + galactose-1-phosphate + H+ | cytosol | 2.7.1.6 | GALK1 or GALK2 or FAM227B | 8908517
MAR04415 | H2O + lactose => galactose + glucose | extracellular | 3.2.1.23, 3.2.1.108 | LCT and GLB1L and GLB1 and TMPPE | 6786877 Closed in the default model.
MAR04416 | galactosylglycerol + H2O => galactose + glycerol | extracellular | 3.2.1.22, 3.2.1.23 | GLA or GLB1 or RPL36A | 3569296
MAR07674 | glucose + UDP-galactose => H+ + lactose + UDP | Golgi apparatus | 2.4.1.22 | B4GALT1 or B4GALT2 or LALBA | - Closed in the default model.
MAR08761 | ATP + D-tagatose => ADP + D-tagatose-6-phosphate + H+ | cytosol | 2.7.1.3 | KHK | -
MAR04774 | CDP + H+ + tagatose-1,6-bisphosphate <=> CTP + D-tagatose-6-phosphate | cytosol | 2.7.1.11 | PFKP or PFKL or PFKM | 131802, 1810251, 193556, 2987258, 6091737
MAR04775 | D-tagatose-6-phosphate + ITP <=> H+ + IDP + tagatose-1,6-bisphosphate | cytosol | 2.7.1.11 | PFKP or PFKL or PFKM | 131802, 1810251
MAR08762 | D-tagatose-6-phosphate <=> DHAP + glyceraldehyde | cytosol | 4.1.2.13 | ALDOC or ALDOB or ALDOA or LOC112694756 | -
MAR01038: D-Tagatose 1-Phosphate D-Glyceraldehyde-3-Phosphate-Lyase | D-Tagatose 1-Phosphate <=> DHAP + glyceraldehyde | cytosol | 4.1.2.13 | ALDOB | 2996495, 6284103, 6298387
MAR08764 | H2O + lactose => galactose + glucose | lysosome | 3.2.1.108 | LCT | - Closed in the default model.
MAR08766 | galactose + H+ + NADPH <=> galactitol + NADP+ | cytosol | 1.1.1.21 | AKR1B1 or AKR1B10 | -
MAR01472: Ketohexokinase (D-Tagatose) | ATP + D-tagatose => ADP + H+ + D-Tagatose 1-Phosphate | cytosol | 2.7.1.3 | KHK | 2996495, 6284103, 6298387